Riboflavin metabolism in Bacteroides sp. 43_108
Subsystem of 1896974.0 (lanl/friendlyNets), a genome-scale metabolic model of Bacteroides sp. 43_108. It holds 10 reactions and 5 genes.
The model file names no subsystems; reactions are grouped by the subsystem or pathway that their identifiers have in BiGG, VMH, KEGG or MetaCyc, so a group may be only a fragment of its pathway.

- D-Ribulose5-phosphate -> Formate + 3-4-dihydroxy-2-butanone4-phosphate + H+ in the cytosol. D-ribulose 5-phosphate formate-lyase (L-3,4-dihydroxybutan-2-one 4-phosphate-forming) (EC 4.1.99.12), encoded by OKZ26997.1.
- 4--1-D-Ribitylamino-5-aminouracil + 3-4-dihydroxy-2-butanone4-phosphate -> 6-7-Dimethyl-8--1-D-ribityllumazine + 2 H2O + Phosphate + H+ in the cytosol. 5-amino-6-(D-ribitylamino)uracil butanedionetransferase (EC 2.5.1.78), encoded by OKZ19828.1.
- H+ + 2 6-7-Dimethyl-8--1-D-ribityllumazine -> Riboflavin + 4--1-D-Ribitylamino-5-aminouracil in the cytosol. 6,7-Dimethyl-8-(1-D-ribityl)lumazine:6,7-dimethyl-8-(1-D-ribityl)lumazine 2,3-butanediyltransferase (EC 2.5.1.9), encoded by OKZ25771.1.
- Riboflavin + ATP -> FMN + ADP + H+ in the cytosol. ATP:riboflavin 5'-phosphotransferase (EC 2.7.1.26), encoded by OKZ25225.1.
- ATP + FMN -> PPi + FAD in the cytosol. ATP:FMN adenylyltransferase (EC 2.7.7.2), encoded by OKZ25225.1.
- 3 H2O + GTP -> 2,5-Diamino-6-(5'-phosphoribosylamino)-4-pyrimidineone + PPi + Formate + 3 H+ in the cytosol. GTP 7,8-8,9-dihydrolase (diphosphate-forming) (EC 3.5.4.25), encoded by OKZ26997.1.
- H2O + H+ + 2,5-Diamino-6-(5'-phosphoribosylamino)-4-pyrimidineone -> 5-Amino-6--5-phosphoribosylaminouracil + NH3 in the cytosol. 2,5-Diamino-6-hydroxy-4-(5-phosphoribosylamino)-pyrimidine 2-aminohydrolase (EC 3.5.4.26), encoded by OKZ19687.1.
- 5-Amino-6--5-phosphoribitylaminouracil + NADP <-> NADPH + H+ + 5-Amino-6--5-phosphoribosylaminouracil in the cytosol. 5-amino-6-(5-phosphoribitylamino)uracil:NADP+ 1'-oxidoreductase (EC 1.1.1.193), encoded by OKZ19687.1.
- NADH + H+ + 2,5-Diamino-6-(5'-phosphoribosylamino)-4-pyrimidineone -> NAD + 2,5-diamino-6-ribitylamino-4(3H)-pyrimidinone 5'-phosphate in the cytosol. 2,5-diamino-6-(5-phospho-D-ribitylamino)pyrimidin-4(3H)-one:NAD+ 1'-oxidoreductase (EC 1.1.1.302), no gene assigned.
- 2,5-diamino-6-ribitylamino-4(3H)-pyrimidinone 5'-phosphate + H2O + H+ -> NH3 + 5-Amino-6--5-phosphoribitylaminouracil in the cytosol. 2,5-diamino-6-ribitylamino-4(3H)-pyrimidinone 5'-phosphate deaminase (EC 3.5.4.-), encoded by OKZ19687.1.

Genes: OKZ26997.1, OKZ25225.1, OKZ19828.1, OKZ25771.1, OKZ19687.1